Pathway: Fatty acid degradation - Lactobacillus acidophilus FSI4
KEGG pathway laf00071
Organism: Lactobacillus acidophilus FSI4 (Prokaryotes > Bacteria > Bacilli > Lactobacillus)
Genes are placed on KEGG's reference pathway by orthology. The organism may not use every step.
Class: Metabolism > Lipid metabolism

[Reactions]
- 3-Oxohexanoyl-CoA <=> Butanoyl-CoA + Acetyl-CoA. Acetyl-CoA + Butanoyl-CoA <=> CoA + 3-Oxohexanoyl-CoA (R01177, EC 2.3.1.9). Catalysed by acetyl-CoA C-acetyltransferase: thil (SD55_0650).
- Acetoacetyl-CoA <=> Acetyl-CoA. 2 Acetyl-CoA <=> CoA + Acetoacetyl-CoA (R00238, EC 2.3.1.9). Catalysed by acetyl-CoA C-acetyltransferase: thil.
- Primary alcohol <=> Aldehyde. Primary alcohol + NAD+ <=> Aldehyde + NADH + H+ (R00623, EC 1.1.1.1). Catalysed by acetaldehyde dehydrogenase / alcohol dehydrogenase: adhE (SD55_0488).
